Folate biosynthesis in an organism or community that the file does not name
Subsystem of gapfilled_cpd00557_c0 (C-CoMP-STC/GEM-mit1002), a genome-scale metabolic model of an organism or community that the file does not name. It holds 17 reactions and 18 genes.
The model file names no subsystems; reactions are grouped by the subsystem or pathway that their identifiers have in BiGG, VMH, KEGG or MetaCyc, so a group may be only a fragment of its pathway.

- NADH + H+ + Dihydrobiopterin <=> NAD + Tetrahydrobiopterin in the cytosol. 5,6,7,8-tetrahydrobiopterin:NAD+ oxidoreductase (EC 1.5.1.34, 1.6.99.7), encoded by 826.
- NADPH + H+ + Dihydrobiopterin <=> NADP + Tetrahydrobiopterin in the cytosol. 5,6,7,8-tetrahydrobiopterin:NADP+ oxidoreductase (EC 1.5.1.34), encoded by 826.
- L-Glutamine + Chorismate <=> L-Glutamate + ADC in the cytosol. chorismate:L-glutamine aminotransferase (EC 2.6.1.85), encoded by 1929 or 423.
- ATP + L-Glutamate + Dihydropteroate => ADP + Phosphate + H+ + Dihydrofolate in the cytosol. 7,8-dihydropteroate:L-glutamate ligase (ADP-forming) (EC 6.3.2.12, 6.3.2.17), encoded by 2442 and 2442.
- ATP + L-Glutamate + Tetrahydrofolate => ADP + Phosphate + H+ + THF-L-glutamate in the cytosol. Tetrahydrofolate:L-glutamate gamma-ligase (ADP-forming) (EC 6.3.2.17), encoded by 2442.
- ADC => Pyruvate + H+ + ABEE in the cytosol. 4-amino-4-deoxychorismate pyruvate-lyase (EC 4.1.3.38), encoded by 1667.
- ABEE + 2-Amino-4-hydroxy-6-hydroxymethyl-7-8-dihydropteridinediphosphate => PPi + H+ + Dihydropteroate in the cytosol. 2-amino-4-hydroxy-6-hydroxymethyl-7,8-dihydropteridine-diphosphate:4-aminobenzoate 2-amino-4-hydroxydihydropteridine-6-methenyltransferase (EC 2.5.1.15), encoded by 3572 or 721 or 1789.
- ABEE + 6-hydroxymethyl dihydropterin <=> H2O + Dihydropteroate in the cytosol. 2-amino-4-hydroxy-6-hydroxymethyl-7,8-dihydropteridine:4-aminobenzoate 2-amino-4-hydroxydihydropteridine-6-methenyltransferase (EC 2.5.1.15), encoded by 3572 or 721 or 1789.
- H2O + GTP => Formamidopyrimidine nucleoside triphosphate in the cytosol. GTP 8,9-hydrolase (EC 3.5.4.16), encoded by 3740 or 3636.
- H2O + Formamidopyrimidine nucleoside triphosphate <=> Formate + H+ + 2,5-Diaminopyrimidine nucleoside triphosphate in the cytosol. formamidopyrimidine nucleoside triphosphate amidohydrolase (EC 3.5.4.16), encoded by 3740 or 3636.
- 2,5-Diaminopyrimidine nucleoside triphosphate <=> 2,5-Diamino-6-(5'-triphosphoryl-3',4'-trihydroxy-2'-oxopentyl)- amino-4-oxopyrimidine in the cytosol. 2,5-Diaminopyrimidine nucleoside triphosphate mutase (EC 3.5.4.16), encoded by 3740 or 3636.
- 2,5-Diamino-6-(5'-triphosphoryl-3',4'-trihydroxy-2'-oxopentyl)- amino-4-oxopyrimidine => H2O + 7,8-Dihydroneopterin 3'-triphosphate in the cytosol. 2-Amino-4-hydroxy-6-(erythro-1,2,3-trihydroxypropyl) dihydropteridine triphosphate hydrolase (EC 3.5.4.16), encoded by 3740 or 1893 or 3636.
- H2O + 7,8-Dihydroneopterin 3'-triphosphate => PPi + 2 H+ + Dihydroneopterin phosphate in the cytosol. Dihydroneopterin triphosphate pyrophosphatase (EC 3.6.1.-, 3.6.1.67), encoded by 1290.
- 3 H2O + 7,8-Dihydroneopterin 3'-triphosphate => 3 Phosphate + 3 H+ + Dihydroneopterin in the cytosol. 2-Amino-4-hydroxy-6-(erythro-1,2,3-trihydroxypropyl) dihydropteridine triphosphate phosphohydrolase (alkaline optimum) (EC 3.1.3.1), encoded by 2338 or 2948 or 2731 or 3489.
- Dihydroneopterin <=> Glycolaldehyde + 6-hydroxymethyl dihydropterin in the cytosol. 2-amino-4-hydroxy-6-(D-erythro-1,2,3-trihydroxypropyl)-7,8-dihydropteridine glycolaldehyde-lyase (EC 4.1.2.25), encoded by 720.
- ATP + 6-hydroxymethyl dihydropterin => AMP + H+ + 2-Amino-4-hydroxy-6-hydroxymethyl-7-8-dihydropteridinediphosphate in the cytosol. ATP:2-amino-4-hydroxy-6-hydroxymethyl-7,8-dihydropteridine 6'-pyrophosphotransferase (EC 2.7.6.3), encoded by 3572 or 721.
- 2 NADP + Base Q <=> 2 NADPH + 3 H+ + 7-Cyano-7-deazaguanine in the cytosol. 7-aminomethyl-7-carbaguanine:NADP+ oxidoreductase (EC 1.7.1.13), encoded by 963.